11172 (SBRG/Pseudomonas_putida_GEMs): Vitamins and Cofactor Biosynthesis
Organism: an organism or community that the file does not name
5 reactions and 5 genes.
The model file names no subsystems; reactions are grouped by the subsystem or pathway that their identifiers have in BiGG, VMH, KEGG or MetaCyc, so a group may be only a fragment of its pathway.

1. adenosylcobinamide phosphate synthase, EC 6.3.1.10
   Adenosyl-cobyric acid + 1-Aminopropan-2-ol + ATP => Adenosyl cobinamide + ADP + H+ + Phosphate  (cytosol)
   Genes: PP_1676 and PP_1675

2. adenosylcobinamide phosphate synthase, EC 6.3.1.10
   Adenosyl-cobyric acid + D-1-Aminopropan-2-ol O-phosphate + ATP => Adenosyl cobinamide phosphate + ADP + H+ + Phosphate  (cytosol)
   Genes: PP_1676 and PP_1675

3. Cob(II)yrinate a,c-diamide synthase (glutamine-hydrolysing)
   2 ATP + Cobyrinate + 2 L-Glutamine + H2O => 2 ADP + Cob(II)yrinate a,c diamide + 2 L-Glutamate + H+ + Diphosphate  (cytosol)
   Genes: 12633_01240

4. cob II yrinic acid a c diamide reductase
   2 Cob(II)yrinate a,c diamide + NADH => 2 Cob(I)yrinate a,c diamide + H+ + NAD+  (cytosol)
   Genes: PP_1674

5. Precorrin-5 C1-methyltransferase, EC 2.1.1.-
   S-Adenosyl-L-methionine + Cobalt-precorrin 5 + H2O => Acetaldehyde + S-Adenosyl-L-homocysteine + Cobalt-precorrin 6 + H+  (cytosol)
   Genes: 12633_04953

Genes: PP_1676, PP_1675, PP_1674, 12633_01240, 12633_04953